Pathway: Biosynthesis of secondary metabolites - Oerskovia sp. KBS0722 (part 1 of 3)
KEGG pathway oek01110
Organism: Oerskovia sp. KBS0722 (Prokaryotes > Bacteria > Actinomycetota > Oerskovia)
Projected from a reference pathway through KEGG orthologs, so not all of it need apply to this organism.
Class: Pathway map

Valine/isoleucine biosynthesis, pyruvate => valine / 2-oxobutanoate => isoleucine (module M00019, complete in this genome)
(1) Pyruvate <=> (S)-2-Acetolactate. (S)-2-Acetolactate + CO2 <=> 2 Pyruvate (R00226, EC 2.2.1.6). Catalysed by acetolactate synthase I/II/III large subunit: FFI11_017115; acetolactate synthase I/III small subunit: ilvN (FFI11_017110).
(2) (S)-2-Acetolactate <=> 3-Hydroxy-3-methyl-2-oxobutanoic acid (R05071, EC 1.1.1.86). Catalysed by ketol-acid reductoisomerase: ilvC (FFI11_017105).
(3) 3-Hydroxy-3-methyl-2-oxobutanoic acid <=> (R)-2,3-Dihydroxy-3-methylbutanoate. (R)-2,3-Dihydroxy-3-methylbutanoate + NADP+ <=> 3-Hydroxy-3-methyl-2-oxobutanoic acid + NADPH + H+ (R04440, EC 1.1.1.86). Catalysed by ketol-acid reductoisomerase: ilvC.
- Alternative to steps 2-3: (S)-2-Acetolactate => (R)-2,3-Dihydroxy-3-methylbutanoate. (R)-2,3-Dihydroxy-3-methylbutanoate + NADP+ <=> (S)-2-Acetolactate + NADPH + H+ (R04439, EC 1.1.1.86). Catalysed by ketol-acid reductoisomerase: ilvC.
(4) (R)-2,3-Dihydroxy-3-methylbutanoate <=> 3-Methyl-2-oxobutanoic acid. (R)-2,3-Dihydroxy-3-methylbutanoate <=> 3-Methyl-2-oxobutanoic acid + H2O (R04441, EC 4.2.1.9). Catalysed by dihydroxy-acid dehydratase: ilvD (FFI11_017140), ilvD (FFI11_017150).
(5) 3-Methyl-2-oxobutanoic acid <=> L-Valine. L-Valine + 2-Oxoglutarate <=> 3-Methyl-2-oxobutanoic acid + L-Glutamate (R01214, EC 2.6.1.42). Catalysed by branched-chain amino acid aminotransferase: FFI11_014235, FFI11_017085.
(6) New starting compound: 2-Oxobutanoate <=> (S)-2-Aceto-2-hydroxybutanoate. Pyruvate + 2-Oxobutanoate <=> (S)-2-Aceto-2-hydroxybutanoate + CO2 (R08648, EC 2.2.1.6). Catalysed by acetolactate synthase I/II/III large subunit: FFI11_017115; acetolactate synthase I/III small subunit: ilvN.
(7) (S)-2-Aceto-2-hydroxybutanoate <=> (R)-3-Hydroxy-3-methyl-2-oxopentanoate (R05069, EC 1.1.1.86). Catalysed by ketol-acid reductoisomerase: ilvC.
(8) (R)-3-Hydroxy-3-methyl-2-oxopentanoate <=> (R)-2,3-Dihydroxy-3-methylpentanoate. (R)-2,3-Dihydroxy-3-methylpentanoate + NADP+ <=> (R)-3-Hydroxy-3-methyl-2-oxopentanoate + NADPH + H+ (R05068, EC 1.1.1.86). Catalysed by ketol-acid reductoisomerase: ilvC.
(9) (R)-2,3-Dihydroxy-3-methylpentanoate <=> (S)-3-Methyl-2-oxopentanoic acid. (R)-2,3-Dihydroxy-3-methylpentanoate <=> (S)-3-Methyl-2-oxopentanoic acid + H2O (R05070, EC 4.2.1.9). Catalysed by dihydroxy-acid dehydratase: ilvD.
(10) (S)-3-Methyl-2-oxopentanoic acid <=> L-Isoleucine. L-Isoleucine + 2-Oxoglutarate <=> (S)-3-Methyl-2-oxopentanoic acid + L-Glutamate (R02199, EC 2.6.1.42). Catalysed by branched-chain amino acid aminotransferase: FFI11_014235, FFI11_017085.

Histidine biosynthesis, PRPP => histidine (module M00026, complete in this genome)
(1) 5-Phospho-alpha-D-ribose 1-diphosphate <=> 1-(5-Phospho-D-ribosyl)-ATP. 1-(5-Phospho-D-ribosyl)-ATP + Diphosphate <=> ATP + 5-Phospho-alpha-D-ribose 1-diphosphate (R01071, EC 2.4.2.17). Catalysed by ATP phosphoribosyltransferase: FFI11_013730.
(2) 1-(5-Phospho-D-ribosyl)-ATP <=> Phosphoribosyl-AMP. 1-(5-Phospho-D-ribosyl)-ATP + H2O <=> Phosphoribosyl-AMP + Diphosphate (R04035, EC 3.6.1.31). Catalysed by phosphoribosyl-ATP pyrophosphohydrolase: FFI11_013735.
(3) Phosphoribosyl-AMP <=> 5-(5-Phospho-D-ribosylaminoformimino)-1-(5-phosphoribosyl)-imidazole-4-carboxamide. Phosphoribosyl-AMP + H2O <=> 5-(5-Phospho-D-ribosylaminoformimino)-1-(5-phosphoribosyl)-imidazole-4-carboxamide (R04037, EC 3.5.4.19). Catalysed by phosphoribosyl-AMP cyclohydrolase: hisI (FFI11_012740).
(4) 5-(5-Phospho-D-ribosylaminoformimino)-1-(5-phosphoribosyl)-imidazole-4-carboxamide <=> N-(5'-Phospho-D-1'-ribulosylformimino)-5-amino-1-(5''-phospho-D-ribosyl)-4-imidazolecarboxamide (R04640, EC 5.3.1.16). Catalysed by phosphoribosyl isomerase A: priA (FFI11_011820).
(5) N-(5'-Phospho-D-1'-ribulosylformimino)-5-amino-1-(5''-phospho-D-ribosyl)-4-imidazolecarboxamide <=> D-erythro-1-(Imidazol-4-yl)glycerol 3-phosphate. N-(5'-Phospho-D-1'-ribulosylformimino)-5-amino-1-(5''-phospho-D-ribosyl)-4-imidazolecarboxamide + L-Glutamine <=> D-erythro-1-(Imidazol-4-yl)glycerol 3-phosphate + 1-(5'-Phosphoribosyl)-5-amino-4-imidazolecarboxamide + L-Glutamate (R04558, EC 4.3.2.10). Catalysed by imidazole glycerol-phosphate synthase subunit HisF: hisF (FFI11_012720); imidazole glycerol-phosphate synthase subunit HisH: hisH (FFI11_011815).
(6) D-erythro-1-(Imidazol-4-yl)glycerol 3-phosphate <=> 3-(Imidazol-4-yl)-2-oxopropyl phosphate. D-erythro-1-(Imidazol-4-yl)glycerol 3-phosphate <=> 3-(Imidazol-4-yl)-2-oxopropyl phosphate + H2O (R03457, EC 4.2.1.19). Catalysed by imidazoleglycerol-phosphate dehydratase: hisB (FFI11_011805).
(7) 3-(Imidazol-4-yl)-2-oxopropyl phosphate <=> L-Histidinol phosphate. L-Histidinol phosphate + 2-Oxoglutarate <=> 3-(Imidazol-4-yl)-2-oxopropyl phosphate + L-Glutamate (R03243, EC 2.6.1.9). Catalysed by histidinol-phosphate aminotransferase: hisC (FFI11_002095), FFI11_011800.
(8) L-Histidinol phosphate <=> L-Histidinol. L-Histidinol phosphate + H2O <=> L-Histidinol + Orthophosphate (R03013, EC 3.1.3.15). Catalysed by histidinol-phosphatase: hisN (FFI11_017845).
(9) L-Histidinol <=> L-Histidinal. L-Histidinol + NAD+ <=> L-Histidinal + NADH + H+ (R03012, EC 1.1.1.23). Catalysed by histidinol dehydrogenase: hisD (FFI11_011775).
(10) L-Histidinal <=> L-Histidine. L-Histidinal + H2O + NAD+ <=> L-Histidine + NADH + H+ (R01163, EC 1.1.1.23). Catalysed by histidinol dehydrogenase: hisD.

C5 isoprenoid biosynthesis, non-mevalonate pathway (module M00096, complete in this genome)
(1) D-Glyceraldehyde 3-phosphate + Pyruvate <=> 1-Deoxy-D-xylulose 5-phosphate. Pyruvate + D-Glyceraldehyde 3-phosphate <=> 1-Deoxy-D-xylulose 5-phosphate + CO2 (R05636, EC 2.2.1.7). Catalysed by 1-deoxy-D-xylulose-5-phosphate synthase: dxs (FFI11_014420).
(2) 1-Deoxy-D-xylulose 5-phosphate <=> 2-C-Methyl-D-erythritol 4-phosphate. 2-C-Methyl-D-erythritol 4-phosphate + NADP+ <=> 1-Deoxy-D-xylulose 5-phosphate + NADPH + H+ (R05688, EC 1.1.1.267). Catalysed by 1-deoxy-D-xylulose-5-phosphate reductoisomerase: FFI11_011215.
(3) 2-C-Methyl-D-erythritol 4-phosphate <=> 4-(Cytidine 5'-diphospho)-2-C-methyl-D-erythritol. 2-C-Methyl-D-erythritol 4-phosphate + CTP <=> 4-(Cytidine 5'-diphospho)-2-C-methyl-D-erythritol + Diphosphate (R05633, EC 2.7.7.60). Catalysed by 2-C-methyl-D-erythritol 4-phosphate cytidylyltransferase: ispD (FFI11_000365).
(4) 4-(Cytidine 5'-diphospho)-2-C-methyl-D-erythritol <=> 2-Phospho-4-(cytidine 5'-diphospho)-2-C-methyl-D-erythritol. 4-(Cytidine 5'-diphospho)-2-C-methyl-D-erythritol + ATP <=> 2-Phospho-4-(cytidine 5'-diphospho)-2-C-methyl-D-erythritol + ADP (R05634, EC 2.7.1.148). Catalysed by 4-diphosphocytidyl-2-C-methyl-D-erythritol kinase: FFI11_018995.
(5) 2-Phospho-4-(cytidine 5'-diphospho)-2-C-methyl-D-erythritol <=> 2-C-Methyl-D-erythritol 2,4-cyclodiphosphate. 2-Phospho-4-(cytidine 5'-diphospho)-2-C-methyl-D-erythritol <=> 2-C-Methyl-D-erythritol 2,4-cyclodiphosphate + CMP (R05637, EC 4.6.1.12). Catalysed by 2-C-methyl-D-erythritol 2,4-cyclodiphosphate synthase: FFI11_000360.
(6) 2-C-Methyl-D-erythritol 2,4-cyclodiphosphate <=> 1-Hydroxy-2-methyl-2-butenyl 4-diphosphate. 2-C-Methyl-D-erythritol 2,4-cyclodiphosphate + 2 Reduced ferredoxin <=> 1-Hydroxy-2-methyl-2-butenyl 4-diphosphate + H2O + 2 Oxidized ferredoxin (R08689, EC 1.17.7.1). Catalysed by (E)-4-hydroxy-3-methylbut-2-enyl-diphosphate synthase: ispG (FFI11_011225). Alternatively: 1-Hydroxy-2-methyl-2-butenyl 4-diphosphate + H2O + Oxidized flavodoxin <=> 2-C-Methyl-D-erythritol 2,4-cyclodiphosphate + Reduced flavodoxin (R10859, EC 1.17.7.3). Catalysed by (E)-4-hydroxy-3-methylbut-2-enyl-diphosphate synthase: ispG.
(7) 1-Hydroxy-2-methyl-2-butenyl 4-diphosphate <=> Isopentenyl diphosphate. 1-Hydroxy-2-methyl-2-butenyl 4-diphosphate + 2 Reduced ferredoxin + 2 H+ <=> Isopentenyl diphosphate + 2 Oxidized ferredoxin + H2O (R05884, EC 1.17.7.4). Catalysed by 4-hydroxy-3-methylbut-2-en-1-yl diphosphate reductase: FFI11_016815.
(8) Isopentenyl diphosphate <=> Dimethylallyl diphosphate (R01123, EC 5.3.3.2). Catalysed by isopentenyl-diphosphate Delta-isomerase: FFI11_003895.

Siroheme biosynthesis, glutamyl-tRNA => siroheme (module M00846, complete in this genome)
(1) L-Glutamyl-tRNA(Glu) <=> (S)-4-Amino-5-oxopentanoate. L-Glutamyl-tRNA(Glu) + NADPH + H+ <=> (S)-4-Amino-5-oxopentanoate + tRNA(Glu) + NADP+ (R04109, EC 1.2.1.70). Catalysed by glutamyl-tRNA reductase: FFI11_002205.
(2) (S)-4-Amino-5-oxopentanoate <=> 5-Aminolevulinate. 5-Aminolevulinate <=> (S)-4-Amino-5-oxopentanoate (R02272, EC 5.4.3.8). Catalysed by glutamate-1-semialdehyde 2,1-aminomutase: hemL (FFI11_002235).
(3) 5-Aminolevulinate <=> Porphobilinogen. 2 5-Aminolevulinate <=> Porphobilinogen + 2 H2O (R00036, EC 4.2.1.24). Catalysed by porphobilinogen synthase: hemB (FFI11_002230).
(4) Porphobilinogen <=> Hydroxymethylbilane. 4 Porphobilinogen + H2O <=> Hydroxymethylbilane + 4 Ammonia (R00084, EC 2.5.1.61). Catalysed by hydroxymethylbilane synthase: hemC (FFI11_002220).
(5) Hydroxymethylbilane <=> Uroporphyrinogen III. Hydroxymethylbilane <=> Uroporphyrinogen III + H2O (R03165, EC 4.2.1.75). Catalysed by uroporphyrinogen-III synthase: FFI11_002225.
(6) Uroporphyrinogen III <=> Precorrin 2. 2 S-Adenosyl-L-methionine + Uroporphyrinogen III <=> 2 S-Adenosyl-L-homocysteine + Precorrin 2 (R03194, EC 2.1.1.107). Catalysed by uroporphyrin-III C-methyltransferase / precorrin-2 dehydrogenase / sirohydrochlorin ferrochelatase: cobA (FFI11_009050).
(7) Precorrin 2 <=> Sirohydrochlorin. Precorrin 2 + NAD+ <=> Sirohydrochlorin + NADH + H+ (R03947, EC 1.3.1.76). Catalysed by uroporphyrin-III C-methyltransferase / precorrin-2 dehydrogenase / sirohydrochlorin ferrochelatase: cobA.
(8) Sirohydrochlorin <=> Siroheme. Siroheme + 2 H+ <=> Fe2+ + Sirohydrochlorin (R02864, EC 4.99.1.4). Catalysed by uroporphyrin-III C-methyltransferase / precorrin-2 dehydrogenase / sirohydrochlorin ferrochelatase: cobA.

Glyoxylate cycle (module M00012, complete in this genome)
(1) Acetyl-CoA + Oxaloacetate <=> Citrate. Citrate + CoA <=> Acetyl-CoA + H2O + Oxaloacetate (R00351, EC 2.3.3.1, 2.3.3.5). Catalysed by citrate synthase: FFI11_016710; 2-methylcitrate synthase: FFI11_000865.
(2) Citrate <=> cis-Aconitate. Citrate <=> cis-Aconitate + H2O (R01325, EC 4.2.1.3). Catalysed by aconitate hydratase: acnA (FFI11_014445).
(3) cis-Aconitate <=> Isocitrate. Isocitrate <=> cis-Aconitate + H2O (R01900, EC 4.2.1.3). Catalysed by aconitate hydratase: acnA.
(4) Isocitrate <=> Glyoxylate. Isocitrate <=> Succinate + Glyoxylate (R00479, EC 4.1.3.1). Catalysed by isocitrate/methylisocitrate lyase: aceA (FFI11_016955).
(5) Acetyl-CoA + Glyoxylate <=> (S)-Malate. (S)-Malate + CoA <=> Acetyl-CoA + H2O + Glyoxylate (R00472, EC 2.3.3.9). Catalysed by malate synthase: aceB (FFI11_016960).
(6) (S)-Malate <=> Oxaloacetate. (S)-Malate + NAD+ <=> Oxaloacetate + NADH + H+ (R00342, EC 1.1.1.37). Catalysed by malate dehydrogenase: FFI11_003980, FFI11_009185.

Threonine biosynthesis, aspartate => homoserine => threonine (module M00018, complete in this genome)
(1) L-Aspartate <=> 4-Phospho-L-aspartate. ATP + L-Aspartate <=> ADP + 4-Phospho-L-aspartate (R00480, EC 2.7.2.4). Catalysed by aspartate kinase: FFI11_000965.
(2) 4-Phospho-L-aspartate <=> L-Aspartate 4-semialdehyde. L-Aspartate 4-semialdehyde + Orthophosphate + NADP+ <=> 4-Phospho-L-aspartate + NADPH + H+ (R02291, EC 1.2.1.11). Catalysed by aspartate-semialdehyde dehydrogenase: FFI11_000960.
(3) L-Aspartate 4-semialdehyde <=> L-Homoserine. L-Homoserine + NAD+ <=> L-Aspartate 4-semialdehyde + NADH + H+ (R01773, EC 1.1.1.3). Catalysed by homoserine dehydrogenase: FFI11_017705. Alternatively: L-Homoserine + NADP+ <=> L-Aspartate 4-semialdehyde + NADPH + H+ (R01775, EC 1.1.1.3). Catalysed by homoserine dehydrogenase: FFI11_017705.
(4) L-Homoserine <=> O-Phospho-L-homoserine. ATP + L-Homoserine <=> ADP + O-Phospho-L-homoserine (R01771, EC 2.7.1.39). Catalysed by homoserine kinase: FFI11_017695.
(5) O-Phospho-L-homoserine <=> L-Threonine. O-Phospho-L-homoserine + H2O <=> L-Threonine + Orthophosphate (R01466, EC 4.2.3.1). Catalysed by threonine synthase: FFI11_017700.

Pantothenate biosynthesis, valine/L-aspartate => pantothenate (module M00119, complete in this genome)
(1) L-Valine <=> 3-Methyl-2-oxobutanoic acid. Reaction R01214 (FFI11_014235, FFI11_017085), as in step 5 of module M00019.
(2) 3-Methyl-2-oxobutanoic acid <=> 2-Dehydropantoate. 5,10-Methylenetetrahydrofolate + 3-Methyl-2-oxobutanoic acid + H2O <=> Tetrahydrofolate + 2-Dehydropantoate (R01226, EC 2.1.2.11). Catalysed by 3-methyl-2-oxobutanoate hydroxymethyltransferase: panB (FFI11_015245).
(3) 2-Dehydropantoate <=> (R)-Pantoate. (R)-Pantoate + NADP+ <=> 2-Dehydropantoate + NADPH + H+ (R02472, EC 1.1.1.169). Catalysed by 2-dehydropantoate 2-reductase: FFI11_012350.
(4) New starting compound: L-Aspartate <=> beta-Alanine. L-Aspartate <=> beta-Alanine + CO2 (R00489, EC 4.1.1.11, 4.1.1.15). Catalysed by aspartate 1-decarboxylase: FFI11_000480; glutamate decarboxylase: FFI11_002505.
(5) (R)-Pantoate + beta-Alanine <=> Pantothenate. ATP + (R)-Pantoate + beta-Alanine <=> AMP + Diphosphate + Pantothenate (R02473, EC 6.3.2.1). Catalysed by pantoate--beta-alanine ligase: FFI11_000485.

Leucine biosynthesis, 2-oxoisovalerate => 2-oxoisocaproate (module M00432, complete in this genome)
(1) 3-Methyl-2-oxobutanoic acid + Acetyl-CoA <=> alpha-Isopropylmalate. alpha-Isopropylmalate + CoA <=> Acetyl-CoA + 3-Methyl-2-oxobutanoic acid + H2O (R01213, EC 2.3.3.13). Catalysed by 2-isopropylmalate synthase: FFI11_011950, leuA (FFI11_015605), FFI11_017075.
(2) alpha-Isopropylmalate <=> (2R,3S)-3-Isopropylmalate. alpha-Isopropylmalate <=> 2-Isopropylmaleate + H2O (R03968, EC 4.2.1.33). Catalysed by 3-isopropylmalate/(R)-2-methylmalate dehydratase large subunit: leuC (FFI11_010005); 3-isopropylmalate/(R)-2-methylmalate dehydratase small subunit: leuD (FFI11_010010). Then: (2R,3S)-3-Isopropylmalate <=> 2-Isopropylmaleate + H2O (R04001, EC 4.2.1.33). Catalysed by 3-isopropylmalate/(R)-2-methylmalate dehydratase large subunit: leuC; 3-isopropylmalate/(R)-2-methylmalate dehydratase small subunit: leuD.
(3) (2R,3S)-3-Isopropylmalate => 4-Methyl-2-oxopentanoate. (2R,3S)-3-Isopropylmalate + NAD+ <=> (2S)-2-Isopropyl-3-oxosuccinate + NADH + H+ (R04426, EC 1.1.1.85). Catalysed by 3-isopropylmalate dehydrogenase: FFI11_017090. Then: 4-Methyl-2-oxopentanoate + CO2 <=> (2S)-2-Isopropyl-3-oxosuccinate (R01652). Non-enzymatic.

dTDP-L-Rha biosynthesis, Glc-1P => dTDP-L-Rha (module M00793, complete in this genome)
(1) D-Glucose 1-phosphate <=> dTDP-glucose. dTTP + D-Glucose 1-phosphate <=> Diphosphate + dTDP-glucose (R02328, EC 2.7.7.24). Catalysed by glucose-1-phosphate thymidylyltransferase: rfbA (FFI11_018050).
(2) dTDP-glucose <=> dTDP-4-oxo-6-deoxy-D-glucose. dTDP-glucose <=> dTDP-4-oxo-6-deoxy-D-glucose + H2O (R06513, EC 4.2.1.46). Catalysed by dTDP-glucose 4,6-dehydratase: rfbB (FFI11_018065).
(3) dTDP-4-oxo-6-deoxy-D-glucose <=> dTDP-4-dehydro-beta-L-rhamnose (R06514, EC 5.1.3.13). Catalysed by dTDP-4-dehydrorhamnose 3,5-epimerase: FFI11_018060.
(4) dTDP-4-dehydro-beta-L-rhamnose <=> dTDP-L-rhamnose. dTDP-L-rhamnose + NADP+ <=> dTDP-4-dehydro-beta-L-rhamnose + NADPH + H+ (R02777, EC 1.1.1.133). Catalysed by dTDP-4-dehydrorhamnose reductase: rfbD (FFI11_018055).

C10-C20 isoprenoid biosynthesis, bacteria (module M00364, complete in this genome)
(1) Dimethylallyl diphosphate + Isopentenyl diphosphate <=> Geranyl diphosphate. Dimethylallyl diphosphate + Isopentenyl diphosphate <=> Diphosphate + Geranyl diphosphate (R01658, EC 2.5.1.1). Catalysed by geranylgeranyl diphosphate synthase, type I: FFI11_014650.
(2) Geranyl diphosphate + Isopentenyl diphosphate <=> trans,trans-Farnesyl diphosphate. Geranyl diphosphate + Isopentenyl diphosphate <=> Diphosphate + trans,trans-Farnesyl diphosphate (R02003, EC 2.5.1.10). Catalysed by geranylgeranyl diphosphate synthase, type I: FFI11_014650.
(3) trans,trans-Farnesyl diphosphate + Isopentenyl diphosphate <=> Geranylgeranyl diphosphate. trans,trans-Farnesyl diphosphate + Isopentenyl diphosphate <=> Diphosphate + Geranylgeranyl diphosphate (R02061, EC 2.5.1.29). Catalysed by geranylgeranyl diphosphate synthase, type I: FFI11_014650.

Cysteine biosynthesis, serine => cysteine (module M00021, complete in this genome)
(1) L-Serine <=> O-Acetyl-L-serine. L-Serine + Acetyl-CoA <=> O-Acetyl-L-serine + CoA (R00586, EC 2.3.1.30). Catalysed by serine O-acetyltransferase: cysE (FFI11_010805).
(2) O-Acetyl-L-serine + Hydrogen sulfide <=> L-Cysteine. O-Acetyl-L-serine + Hydrogen sulfide <=> L-Cysteine + Acetate (R00897, EC 2.5.1.47). Catalysed by cysteine synthase: cysK (FFI11_010810).

Heme biosynthesis, plants and bacteria, glutamate => heme (module M00121, partly present)
(1) L-Glutamate <=> L-Glutamyl-tRNA(Glu). tRNA(Glu) + L-Glutamate + ATP <=> L-Glutamyl-tRNA(Glu) + Diphosphate + AMP (R05578, EC 6.1.1.17). Catalysed by glutamyl-tRNA synthetase: FFI11_009945.
(2) L-Glutamyl-tRNA(Glu) <=> (S)-4-Amino-5-oxopentanoate. Reaction R04109 (FFI11_002205), as in step 1 of module M00846.
(3) (S)-4-Amino-5-oxopentanoate <=> 5-Aminolevulinate. Reaction R02272 (hemL), as in step 2 of module M00846.
(4) 5-Aminolevulinate <=> Porphobilinogen. Reaction R00036 (hemB), as in step 3 of module M00846.
(5) Porphobilinogen <=> Hydroxymethylbilane. Reaction R00084 (hemC), as in step 4 of module M00846.
(6) Hydroxymethylbilane <=> Uroporphyrinogen III. Reaction R03165 (FFI11_002225), as in step 5 of module M00846.
(7) Uroporphyrinogen III <=> Coproporphyrinogen III. Uroporphyrinogen III <=> Coproporphyrinogen III + 4 CO2 (R03197, EC 4.1.1.37). Catalysed by uroporphyrinogen decarboxylase: hemE (FFI11_002210).
(8) Coproporphyrinogen III <=> Protoporphyrinogen IX. Reaction R03220 or R06895. No gene is listed for this step.
(9) Protoporphyrinogen IX <=> Protoporphyrin. Protoporphyrinogen IX + 3 Oxygen <=> Protoporphyrin + 3 Hydrogen peroxide (R03222, EC 1.3.3.4). Catalysed by protoporphyrinogen/coproporphyrinogen III oxidase: FFI11_002215.
(10) Protoporphyrin <=> Heme. Protoporphyrin + Fe2+ <=> Heme + 2 H+ (R00310, EC 4.98.1.1). Catalysed by protoporphyrin/coproporphyrin ferrochelatase: FFI11_018335.

Riboflavin biosynthesis, plants and bacteria, GTP => riboflavin/FMN/FAD (module M00125, partly present)
(1) GTP <=> 2,5-Diamino-6-(5-phospho-D-ribosylamino)pyrimidin-4(3H)-one. GTP + 4 H2O <=> Formate + 2,5-Diamino-6-(5-phospho-D-ribosylamino)pyrimidin-4(3H)-one + 2 Orthophosphate (R00425, EC 3.5.4.25). Catalysed by 3,4-dihydroxy 2-butanone 4-phosphate synthase / GTP cyclohydrolase II: ribB (FFI11_013745).
(2) 2,5-Diamino-6-(5-phospho-D-ribosylamino)pyrimidin-4(3H)-one <=> 5-Amino-6-(5'-phosphoribosylamino)uracil. 2,5-Diamino-6-(5-phospho-D-ribosylamino)pyrimidin-4(3H)-one + H2O <=> 5-Amino-6-(5'-phosphoribosylamino)uracil + Ammonia (R03459, EC 3.5.4.26). Catalysed by diaminohydroxyphosphoribosylaminopyrimidine deaminase / 5-amino-6-(5-phosphoribosylamino)uracil reductase: ribD (FFI11_013755).
(3) 5-Amino-6-(5'-phosphoribosylamino)uracil <=> 5-Amino-6-(5'-phospho-D-ribitylamino)uracil. 5-Amino-6-(5'-phospho-D-ribitylamino)uracil + NADP+ <=> 5-Amino-6-(5'-phosphoribosylamino)uracil + NADPH + H+ (R03458, EC 1.1.1.193). Catalysed by diaminohydroxyphosphoribosylaminopyrimidine deaminase / 5-amino-6-(5-phosphoribosylamino)uracil reductase: ribD.
(4) 5-Amino-6-(5'-phospho-D-ribitylamino)uracil <=> 5-Amino-6-(1-D-ribitylamino)uracil. Reaction R07280. No gene is listed for this step.
(5) New starting compound: D-Ribulose 5-phosphate <=> L-3,4-Dihydroxybutan-2-one 4-phosphate. D-Ribulose 5-phosphate <=> L-3,4-Dihydroxybutan-2-one 4-phosphate + Formate (R07281, EC 4.1.99.12). Catalysed by 3,4-dihydroxy 2-butanone 4-phosphate synthase / GTP cyclohydrolase II: ribB.
(6) 5-Amino-6-(1-D-ribitylamino)uracil + L-3,4-Dihydroxybutan-2-one 4-phosphate <=> 6,7-Dimethyl-8-(D-ribityl)lumazine. 5-Amino-6-(1-D-ribitylamino)uracil + L-3,4-Dihydroxybutan-2-one 4-phosphate <=> 6,7-Dimethyl-8-(D-ribityl)lumazine + 2 H2O + Orthophosphate (R04457, EC 2.5.1.78). Catalysed by 6,7-dimethyl-8-ribityllumazine synthase: FFI11_013740.
(7) 6,7-Dimethyl-8-(D-ribityl)lumazine <=> Riboflavin. 2 6,7-Dimethyl-8-(D-ribityl)lumazine <=> Riboflavin + 5-Amino-6-(1-D-ribitylamino)uracil (R00066, EC 2.5.1.9). Catalysed by riboflavin synthase: FFI11_013750.
(8) Riboflavin <=> FMN. ATP + Riboflavin <=> ADP + FMN (R00549, EC 2.7.1.26). Catalysed by riboflavin kinase / FMN adenylyltransferase: FFI11_011290.
(9) FMN <=> FAD. ATP + FMN <=> Diphosphate + FAD (R00161, EC 2.7.7.2). Catalysed by riboflavin kinase / FMN adenylyltransferase: FFI11_011290.

Lysine biosynthesis, DAP aminotransferase pathway, aspartate => lysine (module M00527, partly present)
(1) L-Aspartate <=> 4-Phospho-L-aspartate. Reaction R00480 (FFI11_000965), as in step 1 of module M00018.
(2) 4-Phospho-L-aspartate <=> L-Aspartate 4-semialdehyde. Reaction R02291 (FFI11_000960), as in step 2 of module M00018.
(3) L-Aspartate 4-semialdehyde <=> (2S,4S)-4-Hydroxy-2,3,4,5-tetrahydrodipicolinate. L-Aspartate 4-semialdehyde + Pyruvate <=> (2S,4S)-4-Hydroxy-2,3,4,5-tetrahydrodipicolinate + H2O (R10147, EC 4.3.3.7). Catalysed by 4-hydroxy-tetrahydrodipicolinate synthase: dapA (FFI11_011375), FFI11_015840, dapA (FFI11_018720).
(4) (2S,4S)-4-Hydroxy-2,3,4,5-tetrahydrodipicolinate <=> 2,3,4,5-Tetrahydrodipicolinate. 2,3,4,5-Tetrahydrodipicolinate + NAD+ + H2O <=> (2S,4S)-4-Hydroxy-2,3,4,5-tetrahydrodipicolinate + NADH + H+ (R04198, EC 1.17.1.8). Catalysed by 4-hydroxy-tetrahydrodipicolinate reductase: FFI11_011345. Alternatively: 2,3,4,5-Tetrahydrodipicolinate + NADP+ + H2O <=> (2S,4S)-4-Hydroxy-2,3,4,5-tetrahydrodipicolinate + NADPH + H+ (R04199, EC 1.17.1.8). Catalysed by 4-hydroxy-tetrahydrodipicolinate reductase: FFI11_011345.
(5) 2,3,4,5-Tetrahydrodipicolinate <=> LL-2,6-Diaminoheptanedioate. Reaction R07613. No gene is listed for this step.
(6) LL-2,6-Diaminoheptanedioate <=> meso-2,6-Diaminoheptanedioate (R02735, EC 5.1.1.7). Catalysed by diaminopimelate epimerase: FFI11_011530.
(7) meso-2,6-Diaminoheptanedioate <=> L-Lysine. meso-2,6-Diaminoheptanedioate <=> L-Lysine + CO2 (R00451, EC 4.1.1.20). Catalysed by diaminopimelate decarboxylase: lysA (FFI11_017715).

Menaquinone biosynthesis, chorismate (+ polyprenyl-PP) => menaquinol (module M00116, partly present)
(1) Chorismate <=> Isochorismate (R01717, EC 5.4.4.2). Catalysed by isochorismate synthase: FFI11_000220; menaquinone-specific isochorismate synthase: FFI11_008170.
(2) Isochorismate <=> 2-Succinyl-5-enolpyruvyl-6-hydroxy-3-cyclohexene-1-carboxylate. Isochorismate + 2-Oxoglutarate <=> 2-Succinyl-5-enolpyruvyl-6-hydroxy-3-cyclohexene-1-carboxylate + CO2 (R08165, EC 2.2.1.9). Catalysed by 2-succinyl-5-enolpyruvyl-6-hydroxy-3-cyclohexene-1-carboxylate synthase: menD (FFI11_008155).
(3) 2-Succinyl-5-enolpyruvyl-6-hydroxy-3-cyclohexene-1-carboxylate <=> (1R,6R)-6-Hydroxy-2-succinylcyclohexa-2,4-diene-1-carboxylate. Reaction R08166. No gene is listed for this step.
(4) (1R,6R)-6-Hydroxy-2-succinylcyclohexa-2,4-diene-1-carboxylate <=> 2-Succinylbenzoate. 2-Succinylbenzoate + H2O <=> (1R,6R)-6-Hydroxy-2-succinylcyclohexa-2,4-diene-1-carboxylate (R04031, EC 4.2.1.113). Catalysed by o-succinylbenzoate synthase: FFI11_008150.
(5) 2-Succinylbenzoate <=> 2-Succinylbenzoyl-CoA. ATP + 2-Succinylbenzoate + CoA <=> AMP + Diphosphate + 2-Succinylbenzoyl-CoA (R04030, EC 6.2.1.26). Catalysed by o-succinylbenzoate---CoA ligase: FFI11_008125.
(6) 2-Succinylbenzoyl-CoA <=> 1,4-Dihydroxy-2-naphthoyl-CoA. 2-Succinylbenzoyl-CoA <=> 1,4-Dihydroxy-2-naphthoyl-CoA + H2O (R07263, EC 4.1.3.36). Catalysed by naphthoate synthase: FFI11_008140.
(7) 1,4-Dihydroxy-2-naphthoyl-CoA <=> 1,4-Dihydroxy-2-naphthoate. Reaction R07262. No gene is listed for this step.
(8) 1,4-Dihydroxy-2-naphthoate + all-trans-Polyprenyl diphosphate <=> Demethylmenaquinol. all-trans-Polyprenyl diphosphate + 1,4-Dihydroxy-2-naphthoate <=> Demethylmenaquinol + Diphosphate + CO2 (R10757, EC 2.5.1.74). Catalysed by 1,4-dihydroxy-2-naphthoate polyprenyltransferase: FFI11_008120.
(9) Demethylmenaquinol <=> Menaquinol. Demethylmenaquinol + S-Adenosyl-L-methionine <=> Menaquinol + S-Adenosyl-L-homocysteine (R09736, EC 2.1.1.163). Catalysed by demethylmenaquinone methyltransferase / 2-methoxy-6-polyprenyl-1,4-benzoquinol methylase: FFI11_008175.

Shikimate pathway, phosphoenolpyruvate + erythrose-4P => chorismate (module M00022, partly present)
(1) Phosphoenolpyruvate + D-Erythrose 4-phosphate <=> 2-Dehydro-3-deoxy-D-arabino-heptonate 7-phosphate. Phosphoenolpyruvate + D-Erythrose 4-phosphate + H2O <=> 2-Dehydro-3-deoxy-D-arabino-heptonate 7-phosphate + Orthophosphate (R01826, EC 2.5.1.54). Catalysed by 3-deoxy-7-phosphoheptulonate synthase: FFI11_000925, FFI11_014665.
(2) 2-Dehydro-3-deoxy-D-arabino-heptonate 7-phosphate <=> 3-Dehydroquinate. 2-Dehydro-3-deoxy-D-arabino-heptonate 7-phosphate <=> 3-Dehydroquinate + Orthophosphate (R03083, EC 4.2.3.4). Catalysed by 3-dehydroquinate synthase: FFI11_013890.
(3) 3-Dehydroquinate <=> 3-Dehydroshikimate. 3-Dehydroquinate <=> 3-Dehydroshikimate + H2O (R03084, EC 4.2.1.10). Catalysed by 3-dehydroquinate dehydratase II: FFI11_013870.
(4) 3-Dehydroshikimate <=> Shikimate. Reaction R02413. No gene is listed for this step.
(5) Shikimate <=> Shikimate 3-phosphate. ATP + Shikimate <=> ADP + Shikimate 3-phosphate (R02412, EC 2.7.1.71). Catalysed by shikimate kinase: FFI11_013895.
(6) Shikimate 3-phosphate <=> 5-O-(1-Carboxyvinyl)-3-phosphoshikimate. Phosphoenolpyruvate + Shikimate 3-phosphate <=> Orthophosphate + 5-O-(1-Carboxyvinyl)-3-phosphoshikimate (R03460, EC 2.5.1.19). Catalysed by 3-phosphoshikimate 1-carboxyvinyltransferase: aroA (FFI11_017835).
